One subsystem of Lactobacillus murinus strain KM-1 (Tjmoutinho/Lactobacillus), a genome-scale metabolic model of Ligilactobacillus murinus: 7 reactions and 4 genes.
The model file names no subsystems; reactions are grouped by the subsystem or pathway that their identifiers have in BiGG, VMH, KEGG or MetaCyc, so a group may be only a fragment of its pathway.

- H2O + N-acetyl-LL-2,6-diaminopimelate <-> Acetate + LL-2,6-Diaminopimelate in the cytosol. N6-Acetyl-LL-2,6-diaminoheptanedioate amidohydrolase (EC 3.5.1.47), encoded by 1622_._16_._peg_._858.
- LL-2,6-Diaminopimelate <-> meso-2,6-Diaminopimelate in the cytosol. LL-2,6-Diaminoheptanedioate 2-epimerase (EC 5.1.1.7), encoded by 1622_._16_._peg_._861.
- H+ + meso-2,6-Diaminopimelate <-> CO2 + L-Lysine in the cytosol. meso-2,6-diaminoheptanedioate carboxy-lyase (L-lysine-forming) (EC 4.1.1.20), encoded by 1622_._16_._peg_._860.
- ATP + meso-2,6-Diaminopimelate + UDP-N-acetylmuramoyl-L-alanyl-D-glutamate -> ADP + Phosphate + H+ + UDP-N-acetylmuramoyl-L-alanyl-D-gamma-glutamyl-meso-2-6-diaminopimelate in the cytosol. UDP-N-acetylmuramoyl-L-alanyl-D-glutamate:(L)-meso-2,6-diaminoheptanedioate gamma-ligase (ADP-forming) (EC 6.3.2.13), no gene assigned.
- ATP + Ala-Ala + UDP-N-acetylmuramoyl-L-alanyl-D-gamma-glutamyl-meso-2-6-diaminopimelate -> ADP + Phosphate + H+ + UDP-N-acetylmuramoyl-L-alanyl-D-glutamyl-6-carboxy-L-lysyl-D-alanyl- D-alanine in the cytosol. UDP-N-acetylmuramoyl-L-alanyl-D-glutamyl-meso-2,6-diaminoheptanedioate:D-alanyl-D-alanine ligase(ADP-forming) (EC 6.3.2.10, 6.3.2.15), no gene assigned.
- L-2-Amino-6-oxopimelate -> H2O + H+ + tetrahydrodipicolinate in the cytosol. rxn03012 (EC 3.5.99.-), no gene assigned.
- H2O + Acetyl-CoA + tetrahydrodipicolinate <-> CoA + L-2-Acetamido-6-oxopimelate in the cytosol. Acetyl-CoA:L-2,3,4,5-tetrahydrodipicolinate N2-acetyltransferase (EC 2.3.1.89), encoded by 1622_._16_._peg_._859.

Subsystem: Lysine biosynthesis